One subsystem of Gut microbiome atlas model msp_1286, a genome-scale metabolic model of [Acidaminococcus] sp. CAG:917 (metagenomic species pangenome msp_1286): 8 reactions.
The model file names no subsystems; reactions are grouped by the subsystem or pathway that their identifiers have in BiGG, VMH, KEGG or MetaCyc, so a group may be only a fragment of its pathway.

- ATP + PRPP → PPi + Phosphoribosyl-ATP in the cytosol. 1-(5-Phospho-D-ribosyl)-ATP:pyrophosphate phosphoribosyl-transferase (EC 2.4.2.17), no gene assigned.
- H2O + Phosphoribosyl-ATP → PPi + Phosphoribosyl-AMP in the cytosol. Phosphoribosyl-ATP pyrophosphohydrolase (EC 3.6.1.31), no gene assigned.
- H2O + Phosphoribosyl-AMP ⇌ phosphoribosylformiminoaicar-phosphate in the cytosol. 1-(5-phospho-D-ribosyl)-AMP 1,6-hydrolase (EC 3.5.4.19), no gene assigned.
- H2O + Carnosine ⇌ beta-Alanine + L-Histidine in the cytosol. Nalpha-(beta-alanyl)-L-histidine hydrolase (EC 3.4.13.3, 3.4.13.20), no gene assigned.
- H2O + L-histidinol-phosphate → Phosphate + H+ + L-Histidinol in the cytosol. L-Histidinol-phosphate phosphohydrolase (EC 3.1.3.15), no gene assigned.
- 2-Oxoglutarate + L-histidinol-phosphate ⇌ L-Glutamate + imidazole acetol-phosphate in the cytosol. 5-Amino-2-oxopentanoate:2-oxoglutarate aminotransferase (EC 2.6.1.9), no gene assigned.
- L-Glutamine + phosphoribulosylformimino-AICAR-phosphate → L-Glutamate + H+ + D-erythro-imidazol-glycerol-phosphate + AICAR in the cytosol. Imidazole-glycerol-3-phosphate synthase (EC 2.4.2.-, 4.1.3.-, 4.3.2.10), no gene assigned.
- D-erythro-imidazol-glycerol-phosphate → H2O + imidazole acetol-phosphate in the cytosol. D-erythro-1-(Imidazol-4-yl)glycerol 3-phosphate hydro-lyase (EC 4.2.1.19), no gene assigned.

Subsystem: Histidine metabolism